Metabolic pathways - Erwinia pyrifoliae DSM 12163 (part 2 of 8)
KEGG pathway epr01100
Organism: Erwinia pyrifoliae DSM 12163 (Prokaryotes > Bacteria > Enterobacteria > Erwinia)
Projected from a reference pathway through KEGG orthologs, so not all of it need apply to this organism.

Pentose phosphate pathway (Pentose phosphate cycle) (module M00004, complete in this genome)
(6) D-Ribose 5-phosphate + D-Xylulose 5-phosphate <=> Sedoheptulose 7-phosphate + D-Glyceraldehyde 3-phosphate. Sedoheptulose 7-phosphate + D-Glyceraldehyde 3-phosphate <=> D-Ribose 5-phosphate + D-Xylulose 5-phosphate (R01641, EC 2.2.1.1). Catalysed by transketolase: tktA (EPYR_01202), tktA (EPYR_03207).
(7) Sedoheptulose 7-phosphate + D-Glyceraldehyde 3-phosphate <=> D-Erythrose 4-phosphate + D-Fructose 6-phosphate (R08575, EC 2.2.1.2). Catalysed by transaldolase: talB (EPYR_00731), talA (EPYR_01203).
(8) D-Erythrose 4-phosphate + D-Xylulose 5-phosphate <=> D-Fructose 6-phosphate + D-Glyceraldehyde 3-phosphate. D-Fructose 6-phosphate + D-Glyceraldehyde 3-phosphate <=> D-Erythrose 4-phosphate + D-Xylulose 5-phosphate (R01067, EC 2.2.1.1). Catalysed by transketolase: tktA.
(9) D-Fructose 6-phosphate <=> alpha-D-Glucose 6-phosphate. alpha-D-Glucose 6-phosphate <=> D-Fructose 6-phosphate (R13199, EC 5.3.1.9). Catalysed by glucose-6-phosphate isomerase: pgi (EPYR_03590).
(10) alpha-D-Glucose 6-phosphate <=> beta-D-Glucose 6-phosphate (R02739, EC 5.1.3.15, 5.3.1.9). Catalysed by glucose-6-phosphate 1-epimerase: yeaD (EPYR_01754); glucose-6-phosphate isomerase: pgi.

Valine/isoleucine biosynthesis, pyruvate => valine / 2-oxobutanoate => isoleucine (module M00019, complete in this genome)
(1) Pyruvate <=> (S)-2-Acetolactate. (S)-2-Acetolactate + CO2 <=> 2 Pyruvate (R00226, EC 2.2.1.6). Catalysed by acetolactate synthase I/II/III large subunit: alsS (EPYR_00012), ilvG (EPYR_00179), ilvI (EPYR_00773); acetolactate synthase I/III small subunit: ilvH (EPYR_00774); acetolactate synthase II small subunit: ilvM (EPYR_00180).
(2) (S)-2-Acetolactate <=> 3-Hydroxy-3-methyl-2-oxobutanoic acid (R05071, EC 1.1.1.86). Catalysed by ketol-acid reductoisomerase: ilvC (EPYR_00185).
(3) 3-Hydroxy-3-methyl-2-oxobutanoic acid => (R)-2,3-Dihydroxy-3-methylbutanoate. (R)-2,3-Dihydroxy-3-methylbutanoate + NADP+ <=> 3-Hydroxy-3-methyl-2-oxobutanoic acid + NADPH + H+ (R04440, EC 1.1.1.86). Catalysed by ketol-acid reductoisomerase: ilvC.
- Alternative to steps 2-3: (S)-2-Acetolactate => (R)-2,3-Dihydroxy-3-methylbutanoate. (R)-2,3-Dihydroxy-3-methylbutanoate + NADP+ <=> (S)-2-Acetolactate + NADPH + H+ (R04439, EC 1.1.1.86). Catalysed by ketol-acid reductoisomerase: ilvC.
(4) (R)-2,3-Dihydroxy-3-methylbutanoate <=> 3-Methyl-2-oxobutanoic acid. (R)-2,3-Dihydroxy-3-methylbutanoate <=> 3-Methyl-2-oxobutanoic acid + H2O (R04441, EC 4.2.1.9). Catalysed by dihydroxy-acid dehydratase: ilvD (EPYR_00182).
(5) 3-Methyl-2-oxobutanoic acid <=> L-Valine. L-Valine + 2-Oxoglutarate <=> 3-Methyl-2-oxobutanoic acid + L-Glutamate (R01214, EC 2.6.1.42). Catalysed by branched-chain amino acid aminotransferase: ilvE (EPYR_00181), ilvE (EPYR_01532).
(6) New starting compound: 2-Oxobutanoate <=> (S)-2-Aceto-2-hydroxybutanoate. Pyruvate + 2-Oxobutanoate <=> (S)-2-Aceto-2-hydroxybutanoate + CO2 (R08648, EC 2.2.1.6). Catalysed by acetolactate synthase I/II/III large subunit: alsS, ilvG, ilvI; acetolactate synthase I/III small subunit: ilvH; acetolactate synthase II small subunit: ilvM.
(7) (S)-2-Aceto-2-hydroxybutanoate <=> (R)-3-Hydroxy-3-methyl-2-oxopentanoate (R05069, EC 1.1.1.86). Catalysed by ketol-acid reductoisomerase: ilvC.
(8) (R)-3-Hydroxy-3-methyl-2-oxopentanoate => (R)-2,3-Dihydroxy-3-methylpentanoate. (R)-2,3-Dihydroxy-3-methylpentanoate + NADP+ <=> (R)-3-Hydroxy-3-methyl-2-oxopentanoate + NADPH + H+ (R05068, EC 1.1.1.86). Catalysed by ketol-acid reductoisomerase: ilvC.
(9) (R)-2,3-Dihydroxy-3-methylpentanoate <=> (S)-3-Methyl-2-oxopentanoic acid. (R)-2,3-Dihydroxy-3-methylpentanoate <=> (S)-3-Methyl-2-oxopentanoic acid + H2O (R05070, EC 4.2.1.9). Catalysed by dihydroxy-acid dehydratase: ilvD.
(10) (S)-3-Methyl-2-oxopentanoic acid <=> L-Isoleucine. L-Isoleucine + 2-Oxoglutarate <=> (S)-3-Methyl-2-oxopentanoic acid + L-Glutamate (R02199, EC 2.6.1.42). Catalysed by branched-chain amino acid aminotransferase: ilvE.

Methionine salvage pathway (module M00034, complete in this genome)
(1) L-Methionine <=> S-Adenosyl-L-methionine. Orthophosphate + Diphosphate + S-Adenosyl-L-methionine <=> ATP + L-Methionine + H2O (R00177, EC 2.5.1.6). Catalysed by S-adenosylmethionine synthetase: metK (EPYR_03215).
(2) S-Adenosyl-L-methionine <=> S-Adenosylmethioninamine. S-Adenosyl-L-methionine + H+ <=> S-Adenosylmethioninamine + CO2 (R00178, EC 4.1.1.50). Catalysed by S-adenosylmethionine decarboxylase: EPYR_00117, speD (EPYR_00865).
(3) S-Adenosylmethioninamine <=> 5'-Methylthioadenosine. S-Adenosylmethioninamine + Putrescine <=> 5'-Methylthioadenosine + Spermidine (R01920, EC 2.5.1.16). Catalysed by spermidine synthase: speE (EPYR_00118), speE (EPYR_00866).
(4) 5'-Methylthioadenosine <=> 5-Methylthio-D-ribose. 5'-Methylthioadenosine + H2O <=> Adenine + 5-Methylthio-D-ribose (R01401, EC 3.2.2.9). Catalysed by adenosylhomocysteine nucleosidase: pfs (EPYR_00911).
(5) 5-Methylthio-D-ribose <=> S-Methyl-5-thio-D-ribose 1-phosphate. ATP + 5-Methylthio-D-ribose <=> ADP + S-Methyl-5-thio-D-ribose 1-phosphate (R04143, EC 2.7.1.100). Catalysed by 5-methylthioribose kinase: mtnK (EPYR_02964).
- Alternative to steps 4-5: 5'-Methylthioadenosine <=> S-Methyl-5-thio-D-ribose 1-phosphate. 5'-Methylthioadenosine + Orthophosphate <=> Adenine + S-Methyl-5-thio-D-ribose 1-phosphate (R01402, EC 2.4.2.28). Catalysed by purine-nucleoside/S-methyl-5'-thioadenosine phosphorylase / adenosine deaminase: yfiH (EPYR_03004).
(6) S-Methyl-5-thio-D-ribose 1-phosphate <=> S-Methyl-5-thio-D-ribulose 1-phosphate (R04420, EC 5.3.1.23). Catalysed by methylthioribose-1-phosphate isomerase: eif (EPYR_02965).
(7) S-Methyl-5-thio-D-ribulose 1-phosphate <=> 2,3-Diketo-5-methylthiopentyl-1-phosphate. S-Methyl-5-thio-D-ribulose 1-phosphate <=> 2,3-Diketo-5-methylthiopentyl-1-phosphate + H2O (R07392, EC 4.2.1.109). Catalysed by methylthioribulose-1-phosphate dehydratase: EPYR_02968.
(8) 2,3-Diketo-5-methylthiopentyl-1-phosphate <=> 2-Hydroxy-3-keto-5-methylthiopentenyl-1-phosphate. Reaction R07393. No gene is listed for this step.
(9) 2-Hydroxy-3-keto-5-methylthiopentenyl-1-phosphate <=> 1,2-Dihydroxy-5-(methylthio)pent-1-en-3-one. Reaction R07394. No gene is listed for this step.
- Alternative to steps 8-9: 2,3-Diketo-5-methylthiopentyl-1-phosphate <=> 1,2-Dihydroxy-5-(methylthio)pent-1-en-3-one. 2,3-Diketo-5-methylthiopentyl-1-phosphate + H2O <=> 1,2-Dihydroxy-5-(methylthio)pent-1-en-3-one + Orthophosphate (R07395, EC 3.1.3.77). Catalysed by enolase-phosphatase E1: masA (EPYR_02967).
(10) 1,2-Dihydroxy-5-(methylthio)pent-1-en-3-one <=> 4-Methylthio-2-oxobutanoic acid. 1,2-Dihydroxy-5-(methylthio)pent-1-en-3-one + Oxygen <=> 4-Methylthio-2-oxobutanoic acid + Formate (R07364, EC 1.13.11.54). Catalysed by 1,2-dihydroxy-3-keto-5-methylthiopentene dioxygenase: EPYR_02966.
(11) 4-Methylthio-2-oxobutanoic acid <=> L-Methionine. 4-Methylthio-2-oxobutanoic acid + L-Glutamate <=> L-Methionine + 2-Oxoglutarate (R07396, EC 2.6.1.57). Catalysed by aromatic-amino-acid transaminase: tyrB (EPYR_03566).

Heme biosynthesis, plants and bacteria, glutamate => heme (module M00121, complete in this genome)
(1) L-Glutamate <=> L-Glutamyl-tRNA(Glu). tRNA(Glu) + L-Glutamate + ATP <=> L-Glutamyl-tRNA(Glu) + Diphosphate + AMP (R05578, EC 6.1.1.17). Catalysed by glutamyl-tRNA synthetase: gltX (EPYR_01230).
(2) L-Glutamyl-tRNA(Glu) <=> (S)-4-Amino-5-oxopentanoate. L-Glutamyl-tRNA(Glu) + NADPH + H+ <=> (S)-4-Amino-5-oxopentanoate + tRNA(Glu) + NADP+ (R04109, EC 1.2.1.70). Catalysed by glutamyl-tRNA reductase: hemA (EPYR_02128).
(3) (S)-4-Amino-5-oxopentanoate <=> 5-Aminolevulinate. 5-Aminolevulinate <=> (S)-4-Amino-5-oxopentanoate (R02272, EC 5.4.3.8). Catalysed by glutamate-1-semialdehyde 2,1-aminomutase: hemL (EPYR_00907).
(4) 5-Aminolevulinate <=> Porphobilinogen. 2 5-Aminolevulinate <=> Porphobilinogen + 2 H2O (R00036, EC 4.2.1.24). Catalysed by porphobilinogen synthase: hemB (EPYR_01641).
(5) Porphobilinogen <=> Hydroxymethylbilane. 4 Porphobilinogen + H2O <=> Hydroxymethylbilane + 4 Ammonia (R00084, EC 2.5.1.61). Catalysed by hydroxymethylbilane synthase: hemC (EPYR_00210).
(6) Hydroxymethylbilane <=> Uroporphyrinogen III. Hydroxymethylbilane <=> Uroporphyrinogen III + H2O (R03165, EC 4.2.1.75). Catalysed by uroporphyrinogen-III synthase: hemD (EPYR_00209).
(7) Uroporphyrinogen III <=> Coproporphyrinogen III. Uroporphyrinogen III <=> Coproporphyrinogen III + 4 CO2 (R03197, EC 4.1.1.37). Catalysed by uroporphyrinogen decarboxylase: hemE (EPYR_00275).
(8) Coproporphyrinogen III <=> Protoporphyrinogen IX. Coproporphyrinogen III + Oxygen <=> Protoporphyrinogen IX + 2 CO2 + 2 H2O (R03220, EC 1.3.3.3). Catalysed by coproporphyrinogen III oxidase: hemF (EPYR_01205). Alternatively: Coproporphyrinogen III + 2 S-Adenosyl-L-methionine <=> Protoporphyrinogen IX + 2 CO2 + 2 L-Methionine + 2 5'-Deoxyadenosine (R06895, EC 1.3.98.3). Catalysed by oxygen-independent coproporphyrinogen III oxidase: hemN (EPYR_00028).
(9) Protoporphyrinogen IX <=> Protoporphyrin. Protoporphyrinogen IX + 3 Quinone <=> Protoporphyrin + 3 Hydroquinone (R09489, EC 1.3.5.3). Catalysed by menaquinone-dependent protoporphyrinogen oxidase: hemG (EPYR_00247).
(10) Protoporphyrin <=> Heme. Protoporphyrin + Fe2+ <=> Heme + 2 H+ (R00310, EC 4.98.1.1). Catalysed by protoporphyrin/coproporphyrin ferrochelatase: hemH (EPYR_02794).

Histidine biosynthesis, PRPP => histidine (module M00026, complete in this genome)
(1) 5-Phospho-alpha-D-ribose 1-diphosphate <=> 1-(5-Phospho-D-ribosyl)-ATP. 1-(5-Phospho-D-ribosyl)-ATP + Diphosphate <=> ATP + 5-Phospho-alpha-D-ribose 1-diphosphate (R01071, EC 2.4.2.17). Catalysed by ATP phosphoribosyltransferase: hisG (EPYR_01514).
(2) 1-(5-Phospho-D-ribosyl)-ATP <=> Phosphoribosyl-AMP. 1-(5-Phospho-D-ribosyl)-ATP + H2O <=> Phosphoribosyl-AMP + Diphosphate (R04035, EC 3.6.1.31). Catalysed by phosphoribosyl-AMP cyclohydrolase / phosphoribosyl-ATP pyrophosphohydrolase: hisI (EPYR_01507).
(3) Phosphoribosyl-AMP <=> 5-(5-Phospho-D-ribosylaminoformimino)-1-(5-phosphoribosyl)-imidazole-4-carboxamide. Phosphoribosyl-AMP + H2O <=> 5-(5-Phospho-D-ribosylaminoformimino)-1-(5-phosphoribosyl)-imidazole-4-carboxamide (R04037, EC 3.5.4.19). Catalysed by phosphoribosyl-AMP cyclohydrolase / phosphoribosyl-ATP pyrophosphohydrolase: hisI.
(4) 5-(5-Phospho-D-ribosylaminoformimino)-1-(5-phosphoribosyl)-imidazole-4-carboxamide <=> N-(5'-Phospho-D-1'-ribulosylformimino)-5-amino-1-(5''-phospho-D-ribosyl)-4-imidazolecarboxamide (R04640, EC 5.3.1.16). Catalysed by phosphoribosylformimino-5-aminoimidazole carboxamide ribotide isomerase: hisA (EPYR_01509).
(5) N-(5'-Phospho-D-1'-ribulosylformimino)-5-amino-1-(5''-phospho-D-ribosyl)-4-imidazolecarboxamide <=> D-erythro-1-(Imidazol-4-yl)glycerol 3-phosphate. N-(5'-Phospho-D-1'-ribulosylformimino)-5-amino-1-(5''-phospho-D-ribosyl)-4-imidazolecarboxamide + L-Glutamine <=> D-erythro-1-(Imidazol-4-yl)glycerol 3-phosphate + 1-(5'-Phosphoribosyl)-5-amino-4-imidazolecarboxamide + L-Glutamate (R04558, EC 4.3.2.10). Catalysed by imidazole glycerol-phosphate synthase subunit HisF: hisF (EPYR_01508); imidazole glycerol-phosphate synthase subunit HisH: hisH (EPYR_01510).
(6) D-erythro-1-(Imidazol-4-yl)glycerol 3-phosphate <=> 3-(Imidazol-4-yl)-2-oxopropyl phosphate. D-erythro-1-(Imidazol-4-yl)glycerol 3-phosphate <=> 3-(Imidazol-4-yl)-2-oxopropyl phosphate + H2O (R03457, EC 4.2.1.19). Catalysed by imidazoleglycerol-phosphate dehydratase / histidinol-phosphatase: hisB (EPYR_01511).
(7) 3-(Imidazol-4-yl)-2-oxopropyl phosphate <=> L-Histidinol phosphate. L-Histidinol phosphate + 2-Oxoglutarate <=> 3-(Imidazol-4-yl)-2-oxopropyl phosphate + L-Glutamate (R03243, EC 2.6.1.9). Catalysed by histidinol-phosphate aminotransferase: hisC (EPYR_01512).
(8) L-Histidinol phosphate <=> L-Histidinol. L-Histidinol phosphate + H2O <=> L-Histidinol + Orthophosphate (R03013, EC 3.1.3.15). Catalysed by imidazoleglycerol-phosphate dehydratase / histidinol-phosphatase: hisB.
(9) L-Histidinol <=> L-Histidinal. L-Histidinol + NAD+ <=> L-Histidinal + NADH + H+ (R03012, EC 1.1.1.23). Catalysed by histidinol dehydrogenase: hisD (EPYR_01513).
(10) L-Histidinal <=> L-Histidine. L-Histidinal + H2O + NAD+ <=> L-Histidine + NADH + H+ (R01163, EC 1.1.1.23). Catalysed by histidinol dehydrogenase: hisD.

KDO2-lipid A biosynthesis, Raetz pathway, LpxL-LpxM type (module M00060, complete in this genome)
(1) UDP-N-acetyl-alpha-D-glucosamine <=> UDP-3-O-(3-hydroxytetradecanoyl)-N-acetylglucosamine. (3R)-3-Hydroxytetradecanoyl-[acyl-carrier protein] + UDP-N-acetyl-alpha-D-glucosamine <=> Acyl-carrier protein + UDP-3-O-(3-hydroxytetradecanoyl)-N-acetylglucosamine (R04567, EC 2.3.1.129). Catalysed by UDP-N-acetylglucosamine acyltransferase: lpxA (EPYR_00930).
(2) UDP-3-O-(3-hydroxytetradecanoyl)-N-acetylglucosamine <=> UDP-3-O-(3-hydroxytetradecanoyl)-D-glucosamine. UDP-3-O-(3-hydroxytetradecanoyl)-N-acetylglucosamine + H2O <=> UDP-3-O-(3-hydroxytetradecanoyl)-D-glucosamine + Acetate (R04587, EC 3.5.1.108). Catalysed by UDP-3-O-[3-hydroxymyristoyl] N-acetylglucosamine deacetylase: lpxC (EPYR_00792).
(3) UDP-3-O-(3-hydroxytetradecanoyl)-D-glucosamine <=> UDP-2,3-bis(3-hydroxytetradecanoyl)glucosamine. UDP-3-O-(3-hydroxytetradecanoyl)-D-glucosamine + (3R)-3-Hydroxytetradecanoyl-[acyl-carrier protein] <=> UDP-2,3-bis(3-hydroxytetradecanoyl)glucosamine + Acyl-carrier protein (R04550, EC 2.3.1.191). Catalysed by UDP-3-O-[3-hydroxymyristoyl] glucosamine N-acyltransferase: lpxD (EPYR_00928).
(4) UDP-2,3-bis(3-hydroxytetradecanoyl)glucosamine <=> Lipid X. UDP-2,3-bis(3-hydroxytetradecanoyl)glucosamine + H2O <=> UMP + Lipid X (R04549, EC 3.6.1.54). Catalysed by UDP-2,3-diacylglucosamine hydrolase: ybbF (EPYR_02771).
(5) UDP-2,3-bis(3-hydroxytetradecanoyl)glucosamine + Lipid X <=> Lipid A disaccharide. UDP-2,3-bis(3-hydroxytetradecanoyl)glucosamine + Lipid X <=> UDP + Lipid A disaccharide (R04606, EC 2.4.1.182). Catalysed by lipid-A-disaccharide synthase: lpxB (EPYR_00931).
(6) Lipid A disaccharide <=> 2,3,2'3'-Tetrakis(3-hydroxytetradecanoyl)-D-glucosaminyl-1,6-beta-D-glucosamine 1,4'-bisphosphate. ATP + Lipid A disaccharide <=> ADP + 2,3,2'3'-Tetrakis(3-hydroxytetradecanoyl)-D-glucosaminyl-1,6-beta-D-glucosamine 1,4'-bisphosphate (R04657, EC 2.7.1.130). Catalysed by tetraacyldisaccharide 4'-kinase: lpxK (EPYR_02447).
(7) 2,3,2'3'-Tetrakis(3-hydroxytetradecanoyl)-D-glucosaminyl-1,6-beta-D-glucosamine 1,4'-bisphosphate <=> 3-Deoxy-D-manno-octulosonyl-lipid IV(A). 2,3,2'3'-Tetrakis(3-hydroxytetradecanoyl)-D-glucosaminyl-1,6-beta-D-glucosamine 1,4'-bisphosphate + CMP-3-deoxy-D-manno-octulosonate <=> 3-Deoxy-D-manno-octulosonyl-lipid IV(A) + CMP (R04658, EC 2.4.99.12). Catalysed by 3-deoxy-D-manno-octulosonic-acid transferase: kdtA (EPYR_00087).
(8) 3-Deoxy-D-manno-octulosonyl-lipid IV(A) <=> KDO2-lipid IVA. 3-Deoxy-D-manno-octulosonyl-lipid IV(A) + CMP-3-deoxy-D-manno-octulosonate <=> KDO2-lipid IVA + CMP (R05074, EC 2.4.99.13). Catalysed by 3-deoxy-D-manno-octulosonic-acid transferase: kdtA.
(9) KDO2-lipid IVA <=> Lauroyl-KDO2-lipid IV(A). Dodecanoyl-[acyl-carrier protein] + KDO2-lipid IVA <=> Lauroyl-KDO2-lipid IV(A) + Acyl-carrier protein (R05146, EC 2.3.1.241). Catalysed by Kdo2-lipid IVA lauroyltransferase/acyltransferase: htrB (EPYR_02354).
(10) Lauroyl-KDO2-lipid IV(A) <=> KDO2-lipid A. Tetradecanoyl-[acp] + Lauroyl-KDO2-lipid IV(A) <=> KDO2-lipid A + Acyl-carrier protein (R05075, EC 2.3.1.243). Catalysed by lauroyl-Kdo2-lipid IVA myristoyltransferase: msbB (EPYR_01691).

Glycolysis (Embden-Meyerhof pathway), glucose => pyruvate (module M00001, complete in this genome)
(1) alpha-D-Glucose <=> alpha-D-Glucose 6-phosphate. ATP + alpha-D-Glucose <=> ADP + alpha-D-Glucose 6-phosphate (R01786, EC 2.7.1.2). Catalysed by glucokinase: glk (EPYR_01239).
(2) alpha-D-Glucose 6-phosphate <=> D-Fructose 6-phosphate. Reaction R13199 (pgi), as in step 9 of module M00004.
(3) D-Fructose 6-phosphate <=> D-Fructose 1,6-bisphosphate. ATP + D-Fructose 6-phosphate <=> ADP + D-Fructose 1,6-bisphosphate (R00756, EC 2.7.1.11). Catalysed by 6-phosphofructokinase 1: pfkA (EPYR_00112).
(4) D-Fructose 1,6-bisphosphate <=> Glycerone phosphate + D-Glyceraldehyde 3-phosphate (R01068, EC 4.1.2.13). Catalysed by fructose-bisphosphate aldolase, class II: fba (EPYR_03204).
(5) Glycerone phosphate <=> D-Glyceraldehyde 3-phosphate. D-Glyceraldehyde 3-phosphate <=> Glycerone phosphate (R01015, EC 5.3.1.1). Catalysed by triosephosphate isomerase (TIM): tpiA (EPYR_00130).
(6) D-Glyceraldehyde 3-phosphate <=> 3-Phospho-D-glyceroyl phosphate. D-Glyceraldehyde 3-phosphate + Orthophosphate + NAD+ <=> 3-Phospho-D-glyceroyl phosphate + NADH + H+ (R01061, EC 1.2.1.12). Catalysed by glyceraldehyde 3-phosphate dehydrogenase (phosphorylating): gapA (EPYR_01755).
(7) 3-Phospho-D-glyceroyl phosphate <=> 3-Phospho-D-glycerate. ATP + 3-Phospho-D-glycerate <=> ADP + 3-Phospho-D-glyceroyl phosphate (R01512, EC 2.7.2.3). Catalysed by phosphoglycerate kinase: pgk (EPYR_03205).
(8) 3-Phospho-D-glycerate <=> 2-Phospho-D-glycerate. 2-Phospho-D-glycerate <=> 3-Phospho-D-glycerate (R01518, EC 5.4.2.11). Catalysed by 2,3-bisphosphoglycerate-dependent phosphoglycerate mutase: gpmA (EPYR_02617); 2,3-bisphosphoglycerate-dependent phosphoglycerate mutase: gpmB (EPYR_00718).
(9) 2-Phospho-D-glycerate <=> Phosphoenolpyruvate. 2-Phospho-D-glycerate <=> Phosphoenolpyruvate + H2O (R00658, EC 4.2.1.11). Catalysed by enolase 1/2/3: eno (EPYR_03073).
(10) Phosphoenolpyruvate <=> Pyruvate. ATP + Pyruvate <=> ADP + Phosphoenolpyruvate (R00200, EC 2.7.1.40). Catalysed by pyruvate kinase: pykA (EPYR_01693), pykF (EPYR_02052).

Lysine biosynthesis, succinyl-DAP pathway, aspartate => lysine (module M00016, complete in this genome)
(1) L-Aspartate <=> 4-Phospho-L-aspartate. ATP + L-Aspartate <=> ADP + 4-Phospho-L-aspartate (R00480, EC 2.7.2.4). Catalysed by aspartate kinase: lysC (EPYR_03591); bifunctional aspartokinase / homoserine dehydrogenase 1: thrA (EPYR_00726); bifunctional aspartokinase / homoserine dehydrogenase 2: metL (EPYR_00160).
(2) 4-Phospho-L-aspartate <=> L-Aspartate 4-semialdehyde. L-Aspartate 4-semialdehyde + Orthophosphate + NADP+ <=> 4-Phospho-L-aspartate + NADPH + H+ (R02291, EC 1.2.1.11). Catalysed by aspartate-semialdehyde dehydrogenase: asd (EPYR_03719).
(3) L-Aspartate 4-semialdehyde <=> (2S,4S)-4-Hydroxy-2,3,4,5-tetrahydrodipicolinate. L-Aspartate 4-semialdehyde + Pyruvate <=> (2S,4S)-4-Hydroxy-2,3,4,5-tetrahydrodipicolinate + H2O (R10147, EC 4.3.3.7). Catalysed by 4-hydroxy-tetrahydrodipicolinate synthase: dapA (EPYR_00422), dapA (EPYR_01164).
(4) (2S,4S)-4-Hydroxy-2,3,4,5-tetrahydrodipicolinate <=> 2,3,4,5-Tetrahydrodipicolinate. 2,3,4,5-Tetrahydrodipicolinate + NAD+ + H2O <=> (2S,4S)-4-Hydroxy-2,3,4,5-tetrahydrodipicolinate + NADH + H+ (R04198, EC 1.17.1.8). Catalysed by 4-hydroxy-tetrahydrodipicolinate reductase: dapB (EPYR_00746). Alternatively: 2,3,4,5-Tetrahydrodipicolinate + NADP+ + H2O <=> (2S,4S)-4-Hydroxy-2,3,4,5-tetrahydrodipicolinate + NADPH + H+ (R04199, EC 1.17.1.8). Catalysed by 4-hydroxy-tetrahydrodipicolinate reductase: dapB.
(5) 2,3,4,5-Tetrahydrodipicolinate <=> N-Succinyl-2-L-amino-6-oxoheptanedioate. Succinyl-CoA + 2,3,4,5-Tetrahydrodipicolinate + H2O <=> CoA + N-Succinyl-2-L-amino-6-oxoheptanedioate (R04365, EC 2.3.1.117). Catalysed by 2,3,4,5-tetrahydropyridine-2,6-dicarboxylate N-succinyltransferase: dapD (EPYR_00915).
(6) N-Succinyl-2-L-amino-6-oxoheptanedioate <=> N-Succinyl-LL-2,6-diaminoheptanedioate. N-Succinyl-LL-2,6-diaminoheptanedioate + 2-Oxoglutarate <=> N-Succinyl-2-L-amino-6-oxoheptanedioate + L-Glutamate (R04475, EC 2.6.1.17). Catalysed by acetylornithine/N-succinyldiaminopimelate aminotransferase: argD (EPYR_03661).
(7) N-Succinyl-LL-2,6-diaminoheptanedioate <=> LL-2,6-Diaminoheptanedioate. N-Succinyl-LL-2,6-diaminoheptanedioate + H2O <=> Succinate + LL-2,6-Diaminoheptanedioate (R02734, EC 3.5.1.18). Catalysed by succinyl-diaminopimelate desuccinylase: dapE (EPYR_01187).
(8) LL-2,6-Diaminoheptanedioate <=> meso-2,6-Diaminoheptanedioate (R02735, EC 5.1.1.7). Catalysed by diaminopimelate epimerase: dapF (EPYR_00213).
(9) meso-2,6-Diaminoheptanedioate <=> L-Lysine. meso-2,6-Diaminoheptanedioate <=> L-Lysine + CO2 (R00451, EC 4.1.1.20). Catalysed by diaminopimelate decarboxylase: lysA (EPYR_03159).

Riboflavin biosynthesis, plants and bacteria, GTP => riboflavin/FMN/FAD (module M00125, complete in this genome)
(1) GTP <=> 2,5-Diamino-6-(5-phospho-D-ribosylamino)pyrimidin-4(3H)-one. GTP + 4 H2O <=> Formate + 2,5-Diamino-6-(5-phospho-D-ribosylamino)pyrimidin-4(3H)-one + 2 Orthophosphate (R00425, EC 3.5.4.25). Catalysed by GTP cyclohydrolase II: ribA (EPYR_01813).
(2) 2,5-Diamino-6-(5-phospho-D-ribosylamino)pyrimidin-4(3H)-one <=> 5-Amino-6-(5'-phosphoribosylamino)uracil. 2,5-Diamino-6-(5-phospho-D-ribosylamino)pyrimidin-4(3H)-one + H2O <=> 5-Amino-6-(5'-phosphoribosylamino)uracil + Ammonia (R03459, EC 3.5.4.26). Catalysed by diaminohydroxyphosphoribosylaminopyrimidine deaminase / 5-amino-6-(5-phosphoribosylamino)uracil reductase: ribD (EPYR_02872).
(3) 5-Amino-6-(5'-phosphoribosylamino)uracil <=> 5-Amino-6-(5'-phospho-D-ribitylamino)uracil. 5-Amino-6-(5'-phospho-D-ribitylamino)uracil + NADP+ <=> 5-Amino-6-(5'-phosphoribosylamino)uracil + NADPH + H+ (R03458, EC 1.1.1.193). Catalysed by diaminohydroxyphosphoribosylaminopyrimidine deaminase / 5-amino-6-(5-phosphoribosylamino)uracil reductase: ribD.
(4) 5-Amino-6-(5'-phospho-D-ribitylamino)uracil <=> 5-Amino-6-(1-D-ribitylamino)uracil. 5-Amino-6-(5'-phospho-D-ribitylamino)uracil + H2O <=> 5-Amino-6-(1-D-ribitylamino)uracil + Orthophosphate (R07280, EC 3.1.3.104). Catalysed by FMN hydrolase / 5-amino-6-(5-phospho-D-ribitylamino)uracil phosphatase: yigB (EPYR_00216).
(5) New starting compound: D-Ribulose 5-phosphate <=> L-3,4-Dihydroxybutan-2-one 4-phosphate. D-Ribulose 5-phosphate <=> L-3,4-Dihydroxybutan-2-one 4-phosphate + Formate (R07281, EC 4.1.99.12). Catalysed by 3,4-dihydroxy 2-butanone 4-phosphate synthase: ribB (EPYR_00452).
(6) 5-Amino-6-(1-D-ribitylamino)uracil + L-3,4-Dihydroxybutan-2-one 4-phosphate <=> 6,7-Dimethyl-8-(D-ribityl)lumazine. 5-Amino-6-(1-D-ribitylamino)uracil + L-3,4-Dihydroxybutan-2-one 4-phosphate <=> 6,7-Dimethyl-8-(D-ribityl)lumazine + 2 H2O + Orthophosphate (R04457, EC 2.5.1.78). Catalysed by 6,7-dimethyl-8-ribityllumazine synthase: ribH (EPYR_02871).
(7) 6,7-Dimethyl-8-(D-ribityl)lumazine <=> Riboflavin. 2 6,7-Dimethyl-8-(D-ribityl)lumazine <=> Riboflavin + 5-Amino-6-(1-D-ribitylamino)uracil (R00066, EC 2.5.1.9). Catalysed by riboflavin synthase: ribE (EPYR_02048).
(8) Riboflavin <=> FMN. ATP + Riboflavin <=> ADP + FMN (R00549, EC 2.7.1.26). Catalysed by riboflavin kinase / FMN adenylyltransferase: ribF (EPYR_00740).
(9) FMN <=> FAD. ATP + FMN <=> Diphosphate + FAD (R00161, EC 2.7.7.2). Catalysed by riboflavin kinase / FMN adenylyltransferase: ribF.

Ubiquinone biosynthesis, prokaryotes, chorismate (+ polyprenyl-PP) => ubiquinol (module M00117, complete in this genome)
(1) Chorismate <=> 4-Hydroxybenzoate. 4-Hydroxybenzoate + Pyruvate <=> Chorismate (R01302, EC 4.1.3.40). Catalysed by chorismate lyase: ubiC (EPYR_03584).
(2) 4-Hydroxybenzoate + all-trans-Polyprenyl diphosphate <=> 4-Hydroxy-3-polyprenylbenzoate. all-trans-Polyprenyl diphosphate + 4-Hydroxybenzoate <=> 4-Hydroxy-3-polyprenylbenzoate + Diphosphate (R05000, EC 2.5.1.39). Catalysed by 4-hydroxybenzoate polyprenyltransferase: ubiA (EPYR_03583).
(3) 4-Hydroxy-3-polyprenylbenzoate <=> 2-Polyprenylphenol. 2-Polyprenylphenol + CO2 <=> 4-Hydroxy-3-polyprenylbenzoate (R04985, EC 4.1.1.98). Catalysed by 4-hydroxy-3-polyprenylbenzoate decarboxylase: ubiD (EPYR_00240); flavin prenyltransferase: ubiX (EPYR_01312).
(4) 2-Polyprenylphenol <=> 2-Polyprenyl-6-hydroxyphenol. 2-Polyprenylphenol + NADPH + H+ + Oxygen <=> 2-Polyprenyl-6-hydroxyphenol + NADP+ + H2O (R08768, EC 1.14.13.240). Catalysed by 2-polyprenylphenol 6-hydroxylase: visC (EPYR_03184).
(5) 2-Polyprenyl-6-hydroxyphenol <=> 2-Polyprenyl-6-methoxyphenol. 2-Polyprenyl-6-hydroxyphenol + S-Adenosyl-L-methionine <=> 2-Polyprenyl-6-methoxyphenol + S-Adenosyl-L-homocysteine (R08769, EC 2.1.1.222). Catalysed by 2-polyprenyl-6-hydroxyphenyl methylase / 3-demethylubiquinone-9 3-methyltransferase: ubiG (EPYR_01368).
(6) 2-Polyprenyl-6-methoxyphenol <=> 2-Methoxy-6-all-trans-polyprenyl-1,4-benzoquinol. 2-Polyprenyl-6-methoxyphenol + Oxygen <=> 2-Methoxy-6-all-trans-polyprenyl-1,4-benzoquinol + H2O (R12658, EC 1.14.13.-). Catalysed by 2-octaprenyl-6-methoxyphenol hydroxylase: ubiH (EPYR_03185).
(7) 2-Methoxy-6-all-trans-polyprenyl-1,4-benzoquinol <=> 5-Methoxy-2-methyl-3-(all-trans-polyprenyl)benzene-1,4-diol. S-Adenosyl-L-methionine + 2-Methoxy-6-all-trans-polyprenyl-1,4-benzoquinol <=> S-Adenosyl-L-homocysteine + 5-Methoxy-2-methyl-3-(all-trans-polyprenyl)benzene-1,4-diol (R09737, EC 2.1.1.201). Catalysed by demethylmenaquinone methyltransferase / 2-methoxy-6-polyprenyl-1,4-benzoquinol methylase: ubiE (EPYR_00232).
(8) 5-Methoxy-2-methyl-3-(all-trans-polyprenyl)benzene-1,4-diol <=> 3-Demethylubiquinol. 5-Methoxy-2-methyl-3-(all-trans-polyprenyl)benzene-1,4-diol + Reduced acceptor + Oxygen <=> 3-Demethylubiquinol + Acceptor + H2O (R12067, EC 1.14.99.60). Catalysed by 3-demethoxyubiquinol 3-hydroxylase: yleB (EPYR_02673).
(9) 3-Demethylubiquinol <=> Ubiquinol. S-Adenosyl-L-methionine + 3-Demethylubiquinol <=> S-Adenosyl-L-homocysteine + Ubiquinol (R12657, EC 2.1.1.64). Catalysed by 2-polyprenyl-6-hydroxyphenyl methylase / 3-demethylubiquinone-9 3-methyltransferase: ubiG.

Methionine biosynthesis, aspartate => homoserine => methionine (module M00017, complete in this genome)
(1) L-Aspartate <=> 4-Phospho-L-aspartate. Reaction R00480 (lysC, thrA, metL), as in step 1 of module M00016.
(2) 4-Phospho-L-aspartate <=> L-Aspartate 4-semialdehyde. Reaction R02291 (asd), as in step 2 of module M00016.
(3) L-Aspartate 4-semialdehyde <=> L-Homoserine. L-Homoserine + NAD+ <=> L-Aspartate 4-semialdehyde + NADH + H+ (R01773, EC 1.1.1.3). Catalysed by bifunctional aspartokinase / homoserine dehydrogenase 1: thrA; bifunctional aspartokinase / homoserine dehydrogenase 2: metL. Alternatively: L-Homoserine + NADP+ <=> L-Aspartate 4-semialdehyde + NADPH + H+ (R01775, EC 1.1.1.3). Catalysed by bifunctional aspartokinase / homoserine dehydrogenase 1: thrA; bifunctional aspartokinase / homoserine dehydrogenase 2: metL.
(4) L-Homoserine <=> O-Succinyl-L-homoserine. Succinyl-CoA + L-Homoserine <=> CoA + O-Succinyl-L-homoserine (R01777, EC 2.3.1.46). Catalysed by homoserine O-succinyltransferase/O-acetyltransferase: metA (EPYR_03595).
(5) O-Succinyl-L-homoserine <=> L-Cystathionine. O-Succinyl-L-homoserine + L-Cysteine <=> L-Cystathionine + Succinate (R03260, EC 2.5.1.48). Catalysed by cystathionine gamma-synthase: metB (EPYR_00159).
(6) From the product of step 3: L-Homoserine <=> O-Phospho-L-homoserine. ATP + L-Homoserine <=> ADP + O-Phospho-L-homoserine (R01771, EC 2.7.1.39). Catalysed by homoserine kinase: thrB (EPYR_00727).
(7) O-Phospho-L-homoserine <=> L-Cystathionine. Reaction R13363. No gene is listed for this step.
(8) L-Cystathionine <=> L-Homocysteine. L-Cystathionine + H2O <=> L-Homocysteine + Ammonia + Pyruvate (R01286, EC 4.4.1.13). Catalysed by cysteine-S-conjugate beta-lyase: metC (EPYR_03392); cysteine-S-conjugate beta-lyase: patB (EPYR_01672).
(9) L-Homocysteine <=> L-Methionine. 5-Methyltetrahydropteroyltri-L-glutamate + L-Homocysteine <=> Tetrahydropteroyltri-L-glutamate + L-Methionine (R04405, EC 2.1.1.14). Catalysed by 5-methyltetrahydropteroyltriglutamate--homocysteine methyltransferase: metE (EPYR_00228).

C5 isoprenoid biosynthesis, non-mevalonate pathway (module M00096, complete in this genome)
(1) D-Glyceraldehyde 3-phosphate + Pyruvate <=> 1-Deoxy-D-xylulose 5-phosphate. Pyruvate + D-Glyceraldehyde 3-phosphate <=> 1-Deoxy-D-xylulose 5-phosphate + CO2 (R05636, EC 2.2.1.7). Catalysed by 1-deoxy-D-xylulose-5-phosphate synthase: dxs (EPYR_02867).
(2) 1-Deoxy-D-xylulose 5-phosphate <=> 2-C-Methyl-D-erythritol 4-phosphate. 2-C-Methyl-D-erythritol 4-phosphate + NADP+ <=> 1-Deoxy-D-xylulose 5-phosphate + NADPH + H+ (R05688, EC 1.1.1.267). Catalysed by 1-deoxy-D-xylulose-5-phosphate reductoisomerase: ispC (EPYR_00922).
(3) 2-C-Methyl-D-erythritol 4-phosphate <=> 4-(Cytidine 5'-diphospho)-2-C-methyl-D-erythritol. 2-C-Methyl-D-erythritol 4-phosphate + CTP <=> 4-(Cytidine 5'-diphospho)-2-C-methyl-D-erythritol + Diphosphate (R05633, EC 2.7.7.60). Catalysed by 2-C-methyl-D-erythritol 4-phosphate cytidylyltransferase: ispD (EPYR_03056).
(4) 4-(Cytidine 5'-diphospho)-2-C-methyl-D-erythritol <=> 2-Phospho-4-(cytidine 5'-diphospho)-2-C-methyl-D-erythritol. 4-(Cytidine 5'-diphospho)-2-C-methyl-D-erythritol + ATP <=> 2-Phospho-4-(cytidine 5'-diphospho)-2-C-methyl-D-erythritol + ADP (R05634, EC 2.7.1.148). Catalysed by 4-diphosphocytidyl-2-C-methyl-D-erythritol kinase: ispE (EPYR_02130).
